Path2Models BMID000000141519: Pentose phosphate pathway
Organism: Escherichia coli O103:H2 (strain 12009 / EHEC)
33 reactions and 59 genes.
The model assigns no subsystems; reactions are grouped by the KEGG pathway of their KEGG reaction, so a group may be only a fragment of its pathway. Arrows are two-way because the pipeline did not curate directions.

reaction | equation | compartment | EC | gene rule | PMID
MNXR2184_i: D-fructose-1,6-bisphosphate D-glyceraldehyde-3-phosphate-lyase (glycerone-phosphate-forming) | D-fructofuranose 1,6-bisphosphate(4-) ⇌ D-glyceraldehyde 3-phosphate + glycerone phosphate | intracellular | 4.1.2.13 | ECO103_2573 or ECO103_3500 or MetaCyc_GJA9_1693_MONOMER or MetaCyc_GJA9_2658_MONOMER or MetaCyc_GJA9_3626_MONOMER or MetaCyc_GJA9_4354_MONOMER or MetaCyc_GJA9_4437_MONOMER | -
MNXR1488_i: 2-dehydro-3-deoxy-D-gluconate-6-phosphate D-glyceraldehyde-3-phosphate-lyase | pyruvate + D-glyceraldehyde 3-phosphate ⇌ 2-dehydro-3-deoxy-6-phosphonato-D-gluconate(3-) | intracellular | 4.1.2.-, 4.1.2.14 | ECO103_2040 or MetaCyc_GJA9_2095_MONOMER | -
MNXR1485_i: ATP:2-dehydro-3-deoxy-D-gluconate 6-phosphotransferase | H(+) + 2-dehydro-3-deoxy-6-phosphonato-D-gluconate(3-) + ADP ⇌ ATP + 2-dehydro-3-deoxy-D-gluconate | intracellular | 2.7.1.45 | ECO103_4254 or MetaCyc_GJA9_4401_MONOMER | -
MNXR1874_i: 6-Phospho-D-gluconate hydro-lyase(2-dehydro-3-deoxy-6-phospho-D-gluconate-forming) | H2O + 2-dehydro-3-deoxy-6-phosphonato-D-gluconate(3-) ⇌ 6-phosphonatooxy-D-gluconate | intracellular | 4.2.1.12 | ECO103_2041 or MetaCyc_GJA9_2096_MONOMER | -
MNXR2793_i: 6-phospho-D-gluconate:NADP+ 2-oxidoreductase (decarboxylating) | CO(2) + D-ribulose 5-phosphate(2-) + NADPH ⇌ 6-phosphonatooxy-D-gluconate + NADP(+) | intracellular | 1.1.1.-, 1.1.1.44 | ECO103_2508 or MetaCyc_GJA9_2589_MONOMER | -
MNXR4190_i: 6-Phospho-D-glucono-1,5-lactone lactonohydrolase | H2O + 6-O-phosphono-D-glucono-1,5-lactone ⇌ H(+) + 6-phosphonatooxy-D-gluconate | intracellular | 3.1.1.31 | ECO103_0755 or MetaCyc_GJA9_783_MONOMER or MetaCyc_GJA9_4605_MONOMER | -
MNXR2794_i: ATP:D-Gluconate 6-phosphotransferase | H(+) + 6-phosphonatooxy-D-gluconate + ADP ⇌ ATP + D-gluconate | intracellular | 2.7.1.12 | ECO103_4159 | -
MNXR6884_i: D-gluconate:NADP+ 2-oxidoreductase | H(+) + 2-dehydro-D-gluconate + NADPH ⇌ D-gluconate + NADP(+) | intracellular | 1.1.1.215 | ECO103_4681 or MetaCyc_GJA9_4848_MONOMER | -
MNXR59281_i: D-Gluconate:(acceptor) 2-oxidoreductase | H(+) + D-gluconate + FAD ⇌ H(+) + FADH2 + 2-dehydro-D-gluconate | intracellular | 1.1.99.3 | ECO103_4681 | -
MNXR5689_i: D-Glucono-1,5-lactone lactonohydrolase | H2O + D-glucono-1,5-lactone ⇌ H(+) + D-gluconate | intracellular | 3.1.1.17 | - | -
MNXR2456_i: D-glucose-6-phosphate:NADP+ 1-oxidoreductase | H(+) + 6-O-phosphono-D-glucono-1,5-lactone + NADPH ⇌ NADP(+) + beta-D-glucose 6-phosphate(2-) | intracellular | 1.1.1.49 | ECO103_2042 or MetaCyc_GJA9_2097_MONOMER | -
MNXR6501_i: alpha-D-Glucose 6-phosphate ketol-isomerase | alpha-D-glucose 6-phosphate(2-) ⇌ beta-D-glucose 6-phosphate(2-) | intracellular | 5.1.3.15, 5.3.1.9 | ECO103_4773 or ECO103_1966 | -
MNXR6068_i: beta-D-Glucose:NADP+ 1-oxoreductase | H(+) + D-glucono-1,5-lactone + NADPH ⇌ beta-D-glucose + NADP(+) | intracellular | 1.1.1.119, 1.1.1.47 | MetaCyc_GJA9_125_MONOMER | -
MNXR6972_i: D-glyceraldehyde 3-phosphate:NADP+ oxidoreductase | H2O + NADP(+) + D-glyceraldehyde 3-phosphate ⇌ 2 H(+) + 3-phospho-D-glycerate + NADPH | intracellular | 1.2.1.9 | MetaCyc_GJA9_1593_MONOMER | -
MNXR1794_i: 2-deoxy-D-ribose-5-phosphate acetaldehyde-lyase (D-glyceraldehyde-3-phosphate-forming) | D-glyceraldehyde 3-phosphate + acetaldehyde ⇌ 2-deoxy-D-ribofuranose 5-phosphate(2-) | intracellular | 4.1.2.4 | ECO103_5242 or MetaCyc_GJA9_5434_MONOMER | -
MNXR34453_i: R02750 | H(+) + 2-deoxy-D-ribofuranose 5-phosphate(2-) + ADP ⇌ ATP + Deoxyribose | intracellular | 2.7.1.15 | ECO103_4405 | -
MNXR4396_i: 2-deoxy-D-ribose 1-phosphate 1,5-phosphomutase | 2-deoxy-alpha-D-ribose 1-phosphate(2-) ⇌ 2-deoxy-D-ribofuranose 5-phosphate(2-) | intracellular | 5.4.2.7 | ECO103_5244 or MetaCyc_GJA9_5436_MONOMER | -
MNXR56324_i: Sedoheptulose-7-phosphate:D-glyceraldehyde-3-phosphate glycolaldehyde transferase | sedoheptulose 7-phosphate(2-) + D-glyceraldehyde 3-phosphate ⇌ D-xylulose 5-phosphate(2-) + D-ribose 5-phosphate | intracellular | 2.2.1.1 | ECO103_2974 or ECO103_3514 or MetaCyc_GJA9_3070_MONOMER | -
MNXR55861_i: ATP:D-ribose-5-phosphate diphosphotransferase | H(+) + AMP + 5-phosphoribosyl diphosphate ⇌ ATP + D-ribose 5-phosphate | intracellular | 2.7.6.1 | ECO103_1309 or MetaCyc_GJA9_1346_MONOMER | -
MNXR55844_i: D-Ribose 1,5-phosphomutase | alpha-D-ribose 1-phosphate(2-) ⇌ D-ribose 5-phosphate | intracellular | 5.4.2.2, 5.4.2.7 | ECO103_5244 or ECO103_0685 or MetaCyc_GJA9_5436_MONOMER | -
MNXR57089_i: ATP:D-ribose 5-phosphotransferase | H(+) + ADP + D-ribose 5-phosphate ⇌ ATP + beta-D-ribose | intracellular | 2.7.1.15 | ECO103_4405 | -
MNXR55894_i: D-ribose-5-phosphate aldose-ketose-isomerase | D-ribulose 5-phosphate(2-) ⇌ D-ribose 5-phosphate | intracellular | 5.3.1.20, 5.3.1.6 | ECO103_3489 or ECO103_4843 or MetaCyc_GJA9_5027_MONOMER | -
MNXR4653_i: D-Ribulose-5-phosphate 3-epimerase | D-xylulose 5-phosphate(2-) ⇌ D-ribulose 5-phosphate(2-) | intracellular | 5.1.3.1 | ECO103_4104 or MetaCyc_GJA9_4250_MONOMER | -
MNXR35646_i: D-Fructose 6-phosphate:D-glyceraldehyde-3-phosphate glycolaldehyde transferase | D-xylulose 5-phosphate(2-) + D-erythrose 4-phosphate(2-) ⇌ D-glyceraldehyde 3-phosphate + beta-D-fructofuranose 6-phosphate(2-) | intracellular | 2.2.1.1 | ECO103_2974 or ECO103_3514 or MetaCyc_GJA9_3070_MONOMER | -
MNXR35645_i: sedoheptulose-7-phosphate:D-glyceraldehyde-3-phosphate glyceronetransferase | D-erythrose 4-phosphate(2-) + beta-D-fructofuranose 6-phosphate(2-) ⇌ sedoheptulose 7-phosphate(2-) + D-glyceraldehyde 3-phosphate | intracellular | 2.2.1.2 | ECO103_0009 or ECO103_2973 or MetaCyc_GJA9_9_MONOMER or MetaCyc_GJA9_3069_MONOMER | -
MNXR39694_i: ATP:D-fructose-6-phosphate 1-phosphotransferase | H(+) + D-fructofuranose 1,6-bisphosphate(4-) + ADP ⇌ ATP + beta-D-fructofuranose 6-phosphate(2-) | intracellular | 2.7.1.11 | ECO103_1915 or ECO103_4612 or ECO103_4603 or ECO103_5028 or MetaCyc_GJA9_1966_MONOMER or MetaCyc_GJA9_4779_MONOMER | -
MNXR39683_i: D-Fructose-1,6-bisphosphate 1-phosphohydrolase | H2O + D-fructofuranose 1,6-bisphosphate(4-) ⇌ beta-D-fructofuranose 6-phosphate(2-) + phosphate | intracellular | 3.1.3.11 | ECO103_4603 or ECO103_5028 or ECO103_1915 or ECO103_4612 or MetaCyc_GJA9_4770_MONOMER or MetaCyc_GJA9_5216_MONOMER | -
MNXR35757_i: alpha-D-Glucose 6-phosphate ketol-isomerase | beta-D-fructofuranose 6-phosphate(2-) ⇌ alpha-D-glucose 6-phosphate(2-) | intracellular | 5.3.1.9 | ECO103_4773 | -
MNXR39702_i: ADP:D-fructose-6-phosphate 1-phosphotransferase | H(+) + AMP + D-fructofuranose 1,6-bisphosphate(4-) ⇌ ADP + beta-D-fructofuranose 6-phosphate(2-) | intracellular | 2.7.1.146 | ECO103_1915 or ECO103_4603 or ECO103_4612 or ECO103_5028 | -
MNXR55872_i: ATP:ribose-1,5-bisphosphate phosphotransferase | 5-phosphoribosyl diphosphate + ADP ⇌ ATP + alpha-D-ribose 1,5-bisphosphate | intracellular | 2.7.4.23 | ECO103_4847 or MetaCyc_GJA9_5031_MONOMER | -
MNXR36337_i: D-glucose:ubiquinone oxidoreductase | D-glucono-1,5-lactone + Ubiquinol ⇌ D-glucopyranose + Ubiquinone | intracellular | 1.1.5.2 | ECO103_0124 | -
MNXR56635_i: D-glucose:acceptor 1-oxidoreductase | AH2 + D-glucono-1,5-lactone ⇌ D-glucopyranose + an oxidized electron acceptor | intracellular | 1.1.99.10, 1.1.99.35 | ECO103_0124 or MetaCyc_GJA9_125_MONOMER | -
MNXR2757_i: ATP:(R)-glycerate 2-phosphotransferase | H(+) + 2-phospho-D-glycerate + ADP ⇌ D-glycerate + ATP | intracellular | 2.7.1.165, 2.7.1.31 | MetaCyc_GJA9_4003_MONOMER | -